A KEGG organism pathway
Organism: Prosthecochloris sp. SCSIO W1101 (Prokaryotes > Bacteria > Chlorobiota > Prosthecochloris)
The steps and any description are KEGG's general ones. This genome's genes are matched to them by orthology.

## Genes
* secY (OO006_01525): preprotein translocase subunit SecY [K03076]
* secE (OO006_12780): preprotein translocase subunit SecE [K03073]
* secG (OO006_04815): preprotein translocase subunit SecG [K03075]
* secF (OO006_00070): protein translocase subunit SecF [K03074]
* secD (OO006_00065): protein translocase subunit SecD [K12257]
* yajC (OO006_01230): preprotein translocase subunit YajC [K03210]
* yidC (OO006_14010): membrane protein insertase YidC [K03217]
* secA (OO006_05785): preprotein translocase subunit SecA [K03070; EC 7.4.2.8]
* ffh (OO006_05865): signal recognition particle protein [K03106; EC 3.6.5.4]
* ffs (OO006_13720): signal recognition particle sRNA small type [K01983]
* ftsY (OO006_12335): signal recognition particle-docking protein FtsY [K03110]
* OO006_00395: ArsA family ATPase [K01551; EC 7.3.2.7, 7.3.-.-]
* OO006_01940: TRC40/GET3/ArsA family transport-energizing ATPase [K01551; EC 7.3.2.7, 7.3.-.-]
* OO006_01960: ArsA family ATPase [K01551; EC 7.3.2.7, 7.3.-.-]
* OO006_07715: TRC40/GET3/ArsA family transport-energizing ATPase [K01551; EC 7.3.2.7, 7.3.-.-]
* OO006_10560: ArsA family ATPase [K01551; EC 7.3.2.7, 7.3.-.-]
* OO006_12660: ArsA family ATPase [K01551; EC 7.3.2.7, 7.3.-.-]
* OO006_13120: TRC40/GET3/ArsA family transport-energizing ATPase [K01551; EC 7.3.2.7, 7.3.-.-]
* OO006_10855: twin-arginine translocase TatA/TatE family subunit [K03116]
* tatC (OO006_06810): twin-arginine translocase subunit TatC [K03118]
* lepB (OO006_09150): signal peptidase I [K03100; EC 3.4.21.89]
* lspA (OO006_03655): signal peptidase II [K03101; EC 3.4.23.36]

Name of this pathway: Protein export - Prosthecochloris sp. SCSIO W1101
KEGG pathway prow03060
Class: Genetic Information Processing > Folding, sorting and degradation
